One subsystem of EMBL GEMs Acinetobacter johnsonii XBB1, a genome-scale metabolic model of Acinetobacter johnsonii XBB1: 5 reactions and 3 genes.
The model file names no subsystems; reactions are grouped by the subsystem or pathway that their identifiers have in BiGG, VMH, KEGG or MetaCyc, so a group may be only a fragment of its pathway.

- CoA + H2O → 2 H+ + Pantetheine 4'-phosphate + Adenosine 3',5'-bisphosphate in the cytosol. Acyl Carrier Protein Synthase (EC 3.6.1.-), encoded by WP_010325975.1.
- 4-Amino-5-hydroxymethyl-2-methylpyrimidine + CTP → 4-Amino-2-methyl-5-phosphomethylpyrimidine + CDP + H+ in the cytosol. Hydroxymethylpyrimidine kinase (CTP), encoded by WP_058951836.1.
- 4-Amino-5-hydroxymethyl-2-methylpyrimidine + UTP → 4-Amino-2-methyl-5-phosphomethylpyrimidine + H+ + UDP in the cytosol. Hydroxymethylpyrimidine kinase (UTP), encoded by WP_058951836.1.
- 4-Amino-5-hydroxymethyl-2-methylpyrimidine + GTP → 4-Amino-2-methyl-5-phosphomethylpyrimidine + GDP + H+ in the cytosol. Hydroxymethylpyrimidine kinase (GTP), encoded by WP_058951836.1.
- D-4'-Phosphopantothenate + CTP + L-Cysteine → N-((R)-4-Phosphopantothenoyl)-L-cysteine + CDP + H+ + Phosphate in the cytosol. Phosphopantothenate-cysteine ligase (EC 6.3.2.5), encoded by WP_010327549.1.

Genes: WP_010325975.1, WP_058951836.1, WP_010327549.1

Subsystem: Vitamins and Cofactor Biosynthesis